Inositol phosphate metabolism in Anaplasma phagocytophilum str. ApWI1
Subsystem of 1359155.3 (emmamglass/Bacterial_Pathogens_GENRE_Database), a genome-scale metabolic model of Anaplasma phagocytophilum str. ApWI1. It holds 3 reactions and 1 gene.
The model file names no subsystems; reactions are grouped by the subsystem or pathway that their identifiers have in BiGG, VMH, KEGG or MetaCyc, so a group may be only a fragment of its pathway.
Identifiers like aph:APH_0548 are KEGG genes, often of other species, which seem to stand in for this genome's matching genes.

reaction | equation | compartment | EC | gene rule | PMID
rxn30897_c: 1D-myo-Inositol 1-phosphate phosphohydrolase | Inositol 1-phosphate + H2O => L-Inositol + Phosphate | cytosol | 3.1.3.25 | aph:APH_0548 | -
rxn06046_c: CDPdiacylglycerol:myo-inositol 3-phosphatidyltransferase | L-Inositol + CDP-diacylglycerol <=> 1-Phosphatidyl-myo-inositol + CMP + H+ | cytosol | 2.7.8.11 | - | -
rxn28169_c: 1D-myo-Inositol 4-phosphate phosphohydrolase | Inositol 4-phosphate + H2O => Phosphate + L-Inositol | cytosol | 3.1.3.25 | aph:APH_0548 | -